De Novo Triacylglycerol Biosynthesis TG(18:0/20:0/24:0) (SMP0089979, PW090999)

Organism: Rattus norvegicus
Category: Metabolic

Description
A triglyceride (TG, triacylglycerol, TAG, or triacylglyceride) is an ester derived from glycerol and three fatty acids. Triglycerides are the main constituents of body fat in humans and other animals, as well as vegetable fat. They are also present in the blood to enable the bidirectional transference of adipose fat and blood glucose from the liver, and are a major component of human skin oils (Wikipedia). De novo biosynthesis of triglycerides is also known as the phosphatidic acid pathway, and it is mainly associated with the liver and adipose tissue. All membrane-localized enzymes are coloured dark green in the image. First, dihydroxyacetone phosphate (or glycerone phosphate) from glycolysis is used by the cytosolic enzyme glycerol-3-phosphate dehydrogenase [NAD(+)] to synthesize sn-glycerol 3-phosphate. Second, the mitochondrial outer membrane enzyme glycerol-3-phosphate acyltransferase esterifies an acyl-group to the sn-1 position of sn-glycerol 3-phosphate to form 1-acyl-sn-glycerol 3-phosphate (lysophosphatidic acid or LPA). The next three steps are localized to the endoplasmic reticulum membrane. The enzyme 1-acyl-sn-glycerol-3-phosphate acyltransferase converts LPA into phosphatidic acid (1,2-diacyl-sn-glycerol 3-phosphate) by esterifying an acyl-group to the sn-2 position of the glycerol backbone. Next, magnesium-dependent phosphatidate phosphatase catalyzes the conversion of phosphatidic acid into diacylglycerol. Last, the enzyme diacylglycerol O-acyltransferase synthesizes triacylglycerol from diacylglycerol and a fatty acyl-CoA.

Proteins
Glycerol-3-phosphate dehydrogenase [NAD(+)] (Gpd1l, D3ZAP9); Glycerol-3-phosphate acyltransferase 2, mitochondrial (Gpat2, D3ZI76); 1-acylglycerol-3-phosphate O-acyltransferase 1; Lipin 2; Diacylglycerol O-acyltransferase 1 (Dgat1, Q9ERM3)

Metabolites
Coenzyme A; DG(18:0/20:0/0:0); Dihydroxyacetone phosphate; Eicosanoyl-CoA; Glycerol 3-phosphate; Hydrogen Ion; LPA(18:0/0:0); NAD; NADH; PA(18:0/20:0); Phosphate; Stearoyl-CoA; TG(18:0/20:0/24:0); Tetracosanoyl-CoA; Water

Reactions and transport
1. NADH + Dihydroxyacetone phosphate + Hydrogen Ion => NAD + Glycerol 3-phosphate; enzyme: Glycerol-3-phosphate dehydrogenase [NAD(+)], cytoplasmic (Gpd1l)
2. Stearoyl-CoA + Glycerol 3-phosphate => Coenzyme A + LPA(18:0/0:0); enzyme: Glycerol-3-phosphate acyltransferase 2, mitochondrial (Gpat2)
3. Transport: LPA(18:0/0:0) [Mitochondrial Outer Membrane] => LPA(18:0/0:0) [Endoplasmic Reticulum Membrane]
4. Eicosanoyl-CoA + LPA(18:0/0:0) => Coenzyme A + PA(18:0/20:0); enzyme: 1-acylglycerol-3-phosphate O-acyltransferase 1
5. PA(18:0/20:0) + Water => DG(18:0/20:0/0:0) + Phosphate; enzyme: Lipin 2
6. Tetracosanoyl-CoA + DG(18:0/20:0/0:0) => Coenzyme A + TG(18:0/20:0/24:0); enzyme: Diacylglycerol O-acyltransferase (Dgat1)

Linked pathways
Glycolysis via Dihydroxyacetone phosphate